Model Exported from COBRA Toolbox (hongzhonglu/yeast_GEM_multi_omics_analysis): One carbon pool by folate
Organism: Saccharomyces cerevisiae S288C
11 reactions and 6 genes.

1. 5,10-methylenetetrahydrofolate reductase (NADPH)
   5,10-methylenetetrahydrofolate + H+ + NADPH => 5-methyltetrahydrofolate + NADP(+)  (cytoplasm)
   Genes: MET13 or MET12
   Note: model.S(601,63) curated (PR #222)

2. methylenetetrahydrofolate dehydrogenase (NADP)
   5,10-methylenetetrahydrofolate + NADP(+) <=> 5,10-methenyl-THF + NADPH  (cytoplasm)
   Genes: ADE3

3. methenyltetrahydrofolate cyclohydrolase
   5,10-methenyl-THF + H2O <=> 10-formyl-THF + H+  (cytoplasm)
   Genes: ADE3

4. formate-tetrahydrofolate ligase
   ATP + formate + THF <=> 10-formyl-THF + ADP + phosphate  (cytoplasm)
   Genes: ADE3

5. 5-formethyltetrahydrofolate cyclo-ligase
   5-formyltetrahydrofolic acid + ATP => 5,10-methenyl-THF + ADP + phosphate  (cytoplasm)
   Genes: FAU1

6. formate-tetrahydrofolate ligase
   ATP + formate + THF <=> 10-formyl-THF + ADP + phosphate  (cytoplasm)
   Genes: MIS1

7. methenyltetrahydrifikate cyclohydrolase
   5,10-methenyl-THF + H2O <=> 10-formyl-THF + H+  (cytoplasm)
   Genes: MIS1

8. methylenetetrahydrofolate dehydrogenase (NAD)
   5,10-methylenetetrahydrofolate + NAD => 5,10-methenyl-THF + NADH  (cytoplasm)
   Genes: MTD1

9. methylenetetrahydrofolate dehydrogenase (NADP)
   5,10-methylenetetrahydrofolate + NADP(+) <=> 5,10-methenyl-THF + NADPH  (cytoplasm)
   Genes: MIS1

10. 5-formethyltetrahydrofolate cyclo-ligase
   5-formyltetrahydrofolic acid + ATP => 5,10-methenyl-THF + ADP + phosphate  (cytoplasm)
   Genes: FAU1

11. 5-formyltetrahydrofolate:10-formyltetrahydrofolate isomerase
   5-formyltetrahydrofolic acid + ATP + H2O => 10-formyl-THF + ADP + H+ + phosphate  (cytoplasm)
   Genes: FAU1